ethylmalonyl-CoA pathway in an organism or community that the file does not name
Subsystem of B_thetaiotaomicron_VPI5482 (cumbof/muODE), a genome-scale metabolic model of an organism or community that the file does not name. It holds 11 reactions and 4 genes.

reaction | equation | compartment | EC | gene rule | PMID
(S)-Malate:CoA ligase (ADP-forming) | ATP + CoA + L-Malate => ADP + Phosphate + Malyl-CoA | cytosol | 6.2.1.9 | NC_004663_1_808 and NC_004663_1_809 | -
Methylmalonyl-CoA epimerase | L-methylmalonyl-CoA <=> D-methylmalonyl-CoA | cytosol | 5.1.99.1 | - | -
(3R)-3-Hydroxyacyl-CoA:NADP+ oxidoreductase | NADP + (R)-3-Hydroxyacyl-CoA <=> H+ + NADPH + 3-Oxoacyl-CoA | cytosol | 1.1.1.36 | NC_004663_1_2122 | -
3_Hydroxybutyryl_CoA_reductase | NAD + M_3_Hydroxybutyryl_CoA <=> 2 H+ + NADH + Acetoacetyl-CoA | cytosol | 1.1.1.36 | NC_004663_1_2122 or NC_004663_1_3873 | -
(R)-3-Hydroxybutanoyl-CoA:NADP+ oxidoreductase | H+ + NADPH + Acetoacetyl-CoA => NADP + (R)-3-Hydroxybutanoyl-CoA | cytosol | 1.1.1.36 | NC_004663_1_2122 or NC_004663_1_3873 | -
(S)-3-Hydroxybutanoyl-CoA:NADP+ oxidoreductase | 2 H+ + NADPH + Acetoacetyl-CoA => NADP + 3-Hydroxybutanoyl-CoA | cytosol | 1.1.1.36 | NC_004663_1_2122 or NC_004663_1_3873 | -
(3R)-3-Hydroxyacyl-CoA:NADP+ oxidoreductase | H+ + NADPH + 3-Oxodecanoyl-CoA <=> NADP + (R)-Hydroxydecanoyl-CoA | cytosol | 1.1.1.36 | NC_004663_1_2122 or NC_004663_1_3873 | -
(R)-Hydroxyacyl-CoA:NADP oxidoreductase | H+ + NADPH + 3-Oxododecanoyl-CoA <=> NADP + (R)-3-Hydroxydodecanoyl-CoA | cytosol | 1.1.1.36 | NC_004663_1_2122 or NC_004663_1_3873 | -
(3R)-3-Hydroxyacyl-CoA:NADP+ oxidoreductase | H+ + NADPH + 3-Oxotetradecanoyl-CoA <=> NADP + (R)-3-hydroxytetradecanoyl-coa | cytosol | 1.1.1.36 | NC_004663_1_2122 or NC_004663_1_3873 | -
(3R)-3-Hydroxyacyl-CoA:NADP+ oxidoreductase | H+ + NADPH + 3-Oxohexanoyl-CoA <=> NADP + (R)-Hydroxyhexanoyl-CoA | cytosol | 1.1.1.36 | NC_004663_1_2122 or NC_004663_1_3873 | -
(3R)-3-Hydroxyacyl-CoA:NADP+ oxidoreductase | H+ + NADPH + 3-Oxooctanoyl-CoA <=> NADP + (R)-Hydroxyoctanoyl-CoA | cytosol | 1.1.1.36 | NC_004663_1_2122 or NC_004663_1_3873 | -